One subsystem of iGC535_Chlorobenzene (abzuniga22/gem3), a genome-scale metabolic model of Nitrosomonas europaea: 9 reactions and 11 genes.

1. ATP phosphoribosyltransferase, EC 2.4.2.17
   ATP + 5-Phospho-alpha-D-ribose 1-diphosphate => Diphosphate + 1-(5-Phosphoribosyl)-ATP  (cytosol)
   Genes: (ALW85_RS04555) and (ALW85_RS06675)

2. Phosphoribosyl-ATP pyrophosphatase, EC 3.6.1.31
   H2O + 1-(5-Phosphoribosyl)-ATP => H+ + Diphosphate + 1-(5-Phosphoribosyl)-AMP  (cytosol)
   Genes: ALW85_RS03360

3. Phosphoribosyl-AMP cyclohydrolase, EC 3.5.4.19
   H2O + 1-(5-Phosphoribosyl)-AMP => 1-(5-Phosphoribosyl)-5-[(5-phosphoribosylamino)methylideneamino]imidazole-4-carboxamide  (cytosol)
   Genes: ALW85_RS03365

4. 1-(5-phosphoribosyl)-5-[(5-phosphoribosylamino)methylideneamino)imidazole-4-carboxamide isomerase, EC 5.3.1.16
   1-(5-Phosphoribosyl)-5-[(5-phosphoribosylamino)methylideneamino]imidazole-4-carboxamide <=> 5-[(5-phospho-1-deoxyribulos-1-ylamino)methylideneamino]-1-(5-phosphoribosyl)imidazole-4-carboxamide  (cytosol)
   Genes: ALW85_RS03375

5. Imidazole-glycerol-3-phosphate synthase, EC 2.4.2.-, 4.1.3.-, 4.3.2.
   L-Glutamine + 5-[(5-phospho-1-deoxyribulos-1-ylamino)methylideneamino]-1-(5-phosphoribosyl)imidazole-4-carboxamide => 5-Amino-1-(5-Phospho-D-ribosyl)imidazole-4-carboxamide + D-erythro-1-(Imidazol-4-yl)glycerol 3-phosphate + L-Glutamate + H+  (cytosol)
   Genes: ALW85_RS03370 and ALW85_RS03380

6. Imidazoleglycerol-phosphate dehydratase, EC 4.2.1.19
   D-erythro-1-(Imidazol-4-yl)glycerol 3-phosphate => H2O + 3-(Imidazol-4-yl)-2-oxopropyl phosphate  (cytosol)
   Genes: ALW85_RS03385

7. Histidinol-phosphate transaminase, EC 2.6.1.9
   L-Glutamate + 3-(Imidazol-4-yl)-2-oxopropyl phosphate => 2-Oxoglutarate + L-Histidinol phosphate  (cytosol)
   Genes: ALW85_RS03390

8. Histidinol-phosphatase, EC 3.1.3.15
   H2O + L-Histidinol phosphate => L-Histidinol + Phosphate  (cytosol)
   Genes: ALW85_RS06150

9. Histidinol dehydrogenase, EC 1.1.1.23
   H2O + L-Histidinol + 2 NAD+ => 3 H+ + L-Histidine + 2 NADH  (cytosol)
   Genes: ALW85_RS04560

Subsystem: Histidine metabolism